One subsystem of AGORA2 Finegoldia magna SY403409CC001050417, a genome-scale metabolic model of Finegoldia magna SY403409CC001050417, version 2.01: 11 reactions and 9 genes.

1. Deoxyribokinase, EC 2.7.1.15
   ATP + 2-deoxy-D-ribose => 2-deoxy-D-ribose 5-phosphate(2-) + ADP + H+  (cytosol)
   Genes: HMPREF9489_RS01565
   Rhea 30874; KEGG R02750; MetaNetX MNXR97781

2. 2-Deoxy-D-ribose-5-phosphate acetaldehyde-lyase, EC 4.1.2.4
   2-deoxy-D-ribose 5-phosphate(2-) <=> Acetaldehyde + Glyceraldehyde 3-phosphate  (cytosol)
   Genes: HMPREF9489_RS03395
   MetaNetX MNXR50871

3. Transaldolase, EC 2.2.1.2
   Glyceraldehyde 3-phosphate + Sedoheptulose 7-phosphate <=> D-Erythrose 4-phosphate + D-Fructose 6-phosphate  (cytosol)
   Genes: 866779.4.315_41.peg
   KEGG R01827; MetaNetX MNXR104715

4. Sedoheptulose 1,7-bisphosphate D-glyceraldehyde-3-phosphate-lyase, EC 4.1.2.13
   Sedoheptulose 1,7-bisphosphate <=> Dihydroxyacetone phosphate + D-Erythrose 4-phosphate  (cytosol)
   Genes: HMPREF9489_RS00130
   MetaNetX MNXR2186

5. Transketolase, EC 2.2.1.1
   D-Erythrose 4-phosphate + D-xylulose 5-phosphate(2-) <=> D-Fructose 6-phosphate + Glyceraldehyde 3-phosphate  (cytosol)
   Genes: 866779.4.1679_42.peg
   KEGG R01830; MetaNetX MNXR104869

6. Transketolase, EC 2.2.1.1
   alpha-D-Ribose 5-phosphate + D-xylulose 5-phosphate(2-) <=> Glyceraldehyde 3-phosphate + Sedoheptulose 7-phosphate  (cytosol)
   Genes: 866779.4.1679_42.peg
   MetaNetX MNXR104868

7. ATPSedoheptulose 7-phosphate 1-phosphotransferase, EC 2.7.1.11
   ATP + Sedoheptulose 7-phosphate => ADP + H+ + Sedoheptulose 1,7-bisphosphate  (cytosol)
   Genes: HMPREF9489_RS08080
   MetaNetX MNXR4174

8. Ribokinase, EC 2.7.1.15
   ATP + D-ribose => ADP + H+ + alpha-D-Ribose 5-phosphate  (cytosol)
   Genes: HMPREF9489_RS01565
   MetaNetX MNXR103431

9. Phosphoribosylpyrophosphate Synthetase, EC 2.7.6.1
   ATP + alpha-D-Ribose 5-phosphate <=> AMP + H+ + 5-Phospho-alpha-D-ribose 1-diphosphate  (cytosol)
   Genes: HMPREF9489_RS02875
   MetaNetX MNXR103215

10. Ribose-5-Phosphate Isomerase, EC 5.3.1.6
   alpha-D-Ribose 5-phosphate <=> D-ribulose 5-phosphate(2-)  (cytosol)
   Genes: HMPREF9489_RS03745
   MetaNetX MNXR104084

11. Ribulose 5-Phosphate 3-Epimerase, EC 5.1.3.1
   D-ribulose 5-phosphate(2-) <=> D-xylulose 5-phosphate(2-)  (cytosol)
   Genes: HMPREF9489_RS05790
   KEGG R01529; MetaNetX MNXR104083

Genes: HMPREF9489_RS01565, HMPREF9489_RS03395, HMPREF9489_RS00130, HMPREF9489_RS08080, HMPREF9489_RS02875, HMPREF9489_RS05790, HMPREF9489_RS03745, 866779.4.315_41.peg, 866779.4.1679_42.peg

Subsystem: Pentose phosphate pathway